Phenylpropanoid biosynthesis in [Clostridium] symbiosum (metagenomic species pangenome msp_0086)
Subsystem of Gut microbiome atlas model msp_0086, a genome-scale metabolic model of [Clostridium] symbiosum (metagenomic species pangenome msp_0086). It holds 4 reactions.
The model file names no subsystems; reactions are grouped by the subsystem or pathway that their identifiers have in BiGG, VMH, KEGG or MetaCyc, so a group may be only a fragment of its pathway.

- H+ + 4-Coumarate -> CO2 + 4-Vinylphenol in the cytosol. phenylacrylic acid decarboxylase (EC 4.1.1.-), no gene assigned.
- H+ + Caffeate -> CO2 + 3,4-Dihydroxystyrene in the cytosol. rxn02415 (EC 4.1.1.-), no gene assigned.
- H2O + beta-D-Glucosyl-2-coumarinate -> D-Glucose + 2-Coumarinate in the cytosol. beta-D-Glucosyl-2-coumarinate glucohydrolase (EC 3.2.1.21), no gene assigned.
- S-Adenosyl-L-methionine + 5-Hydroxyferuloyl-CoA <-> S-Adenosyl-homocysteine + H+ + Sinapoyl-CoA in the cytosol. S-adenosyl-L-methionine:caffeoyl-CoA 3-O-methyltransferase (EC 2.1.1.104), no gene assigned.